# Cardiolipin Biosynthesis CL(15:0/i-15:0/17:0/19:0) (SMP0222879, PW224572)

Organism: Homo sapiens
Category: Metabolite Pathway / Metabolic

## Summary
Cardiolipin (CL) is an important component of the inner mitochondrial membrane where it constitutes about 20% of the total lipid composition. It is essential for the optimal function of numerous enzymes that are involved in mitochondrial energy metabolism (Wikipedia). Cardiolipin biosynthesis occurs mainly in the mitochondria, but there also exists an alternative synthesis route for CDP-diacylglycerol that takes place in the endoplasmic reticulum. This second route may supplement this pathway. All membrane-localized enzymes are coloured dark green in the image. First, dihydroxyacetone phosphate (or glycerone phosphate) from glycolysis is used by the cytosolic enzyme glycerol-3-phosphate dehydrogenase [NAD(+)] to synthesize sn-glycerol 3-phosphate. Second, the mitochondrial outer membrane enzyme glycerol-3-phosphate acyltransferase esterifies an acyl-group to the sn-1 position of sn-glycerol 3-phosphate to form 1-acyl-sn-glycerol 3-phosphate (lysophosphatidic acid or LPA). Third, the enzyme 1-acyl-sn-glycerol-3-phosphate acyltransferase converts LPA into phosphatidic acid (PA or 1,2-diacyl-sn-glycerol 3-phosphate) by esterifying an acyl-group to the sn-2 position of the glycerol backbone. PA is then transferred to the inner mitochondrial membrane to continue cardiolipin synthesis. Fourth, magnesium-dependent phosphatidate cytidylyltransferase catalyzes the conversion of PA into CDP-diacylglycerol. Fifth, CDP-diacylglycerol--glycerol-3-phosphate 3-phosphatidyltransferase synthesizes phosphatidylglycerophosphate (PGP). Sixth, phosphatidylglycerophosphatase and protein-tyrosine phosphatase dephosphorylates PGP to form phosphatidylglycerol (PG). Last, cardiolipin synthase catalyzes the synthesis of cardiolipin by transferring a phosphatidyl group from a second CDP-diacylglycerol to PG. It requires a divalent metal cation cofactor.

## Proteins
Glycerol-3-phosphate dehydrogenase [NAD(+)], cytoplasmic (GPD1, P21695); 1-Acyl-sn-glycerol-3-phosphate acyltransferase epsilon (AGPAT5, Q9NUQ2); Phosphatidate cytidylyltransferase 2 (CDS2, O95674); CDP-diacylglycerol--glycerol-3-phosphate 3-phosphatidyltransferase, mitochondrial (PGS1, Q32NB8); Phosphatidylglycerophosphatase and protein-tyrosine phosphatase 1 (PTPMT1, Q8WUK0); Cardiolipin synthase (CRLS1, Q9UJA2); Glycerol-3-phosphate acyltransferase

## Genes in the diagram
GPAM

## Metabolites
CDP-DG(15:0/15:0); Coenzyme A; Cytidine monophosphate; Cytidine triphosphate; Dihydroxyacetone phosphate; Glycerol 3-phosphate; Hydrogen Ion; LysoPA(15:0/0:0); NAD; NADH; Oleoyl-CoA; PA(15:0/15:0); PG(16:0/16:0); PGP(15:0/15:0); Phosphate; Pyrophosphate; Tetradecanoyl-CoA ; Water

## Reactions among these elements
1. Dihydroxyacetone phosphate + NADH => Glycerol 3-phosphate + NAD; catalyst: Glycerol-3-phosphate dehydrogenase [NAD(+)], cytoplasmic (GPD1)
2. CDP-DG(15:0/15:0) + Glycerol 3-phosphate => PGP(15:0/15:0) + Cytidine monophosphate; catalyst: CDP-diacylglycerol--glycerol-3-phosphate 3-phosphatidyltransferase, mitochondrial

## References
PMID 16678169, PMID 21173190, PMID 22409430, PMID 18238778, PMID 24549054, PMID 7772607, PMID 14702039, PMID 17974005